One subsystem of P1_H8 (Mvgnu/glyclact), a genome-scale metabolic model of an organism or community that the file does not name: 19 reactions and 23 genes.
The model file names no subsystems; reactions are grouped by the subsystem or pathway that their identifiers have in BiGG, VMH, KEGG or MetaCyc, so a group may be only a fragment of its pathway.

1. L 3 aminoisobutyrate transaminase
   L-Alanine + (S)-Methylmalonate semialdehyde <-> L-3-Amino-isobutanoate + Pyruvate  (cytosol)

2. 2-aceto-2-hydroxybutanoate synthase, EC 2.2.1.6
   2-Oxobutanoate + H+ + Pyruvate -> (S)-2-Aceto-2-hydroxybutanoate + CO2  (cytosol)
   Genes: BDPDOBOL_00814 or (BDPDOBOL_01625 and BDPDOBOL_01626) or (BDPDOBOL_02744 and BDPDOBOL_02745) or (BDPDOBOL_03994 and BDPDOBOL_03995)

3. Ketol-acid reductoisomerase (2-Acetolactate), EC 1.1.1.86
   (S)-2-Aceto-2-hydroxybutanoate + H+ + NADPH <-> (R)-2,3-Dihydroxy-3-methylpentanoate + NADP+  (cytosol)
   Genes: BDPDOBOL_03989

4. Dihydroxy-acid dehydratase (2,3-dihydroxy-3-methylpentanoate), EC 4.2.1.9
   (R)-2,3-Dihydroxy-3-methylpentanoate -> (S)-3-Methyl-2-oxopentanoate + H2O  (cytosol)
   Genes: BDPDOBOL_03992

5. Isoleucine transaminase, EC 2.6.1.42
   2-Oxoglutarate + L-Isoleucine <-> (S)-3-Methyl-2-oxopentanoate + L-Glutamate  (cytosol)
   Genes: BDPDOBOL_03993

6. Leucine transaminase (irreversible), EC 2.6.1.42, 2.6.1.6, 2.6.1.67
   4-Methyl-2-oxopentanoate + L-Glutamate -> 2-Oxoglutarate + L-Leucine  (cytosol)
   Genes: BDPDOBOL_03462 or BDPDOBOL_03993

7. Valine transaminase, EC 2.6.1.42, 2.6.1.6
   2-Oxoglutarate + L-Valine <-> 3-Methyl-2-oxobutanoate + L-Glutamate  (cytosol)
   Genes: BDPDOBOL_03993

8. 2-isopropylmalate synthase, EC 2.3.3.13
   3-Methyl-2-oxobutanoate + Acetyl-CoA + H2O -> 3-Carboxy-3-hydroxy-4-methylpentanoate + CoA + H+  (cytosol)
   Genes: BDPDOBOL_01629 or BDPDOBOL_03639

9. 2-isopropylmalate hydratase, EC 4.2.1.33
   2-Isopropylmaleate + H2O <-> 3-Carboxy-3-hydroxy-4-methylpentanoate  (cytosol)
   Genes: BDPDOBOL_01631 or (BDPDOBOL_01631 and BDPDOBOL_01632)

10. Valine-pyruvate aminotransferase, EC 2.6.1.66
   3-Methyl-2-oxobutanoate + L-Alanine <-> Pyruvate + L-Valine  (cytosol)
   Genes: BDPDOBOL_02616 or BDPDOBOL_03674

11. Acetolactate synthase, EC 2.2.1.6
   H+ + 2 Pyruvate -> (S)-2-Acetolactate + CO2  (cytosol)
   Genes: BDPDOBOL_00814 or BDPDOBOL_01271 or BDPDOBOL_03995 or (BDPDOBOL_01625 and BDPDOBOL_01626) or (BDPDOBOL_02744 and BDPDOBOL_02745) or (BDPDOBOL_03994 and BDPDOBOL_03995)

12. Ketol-acid reductoisomerase (2,3-dihydroxy-3-methylbutanoate), EC 1.1.1.383, 1.1.1.86
   (R)-2,3-Dihydroxy-3-methylbutanoate + NADP+ <-> (S)-2-Acetolactate + H+ + NADPH  (cytosol)
   Genes: BDPDOBOL_03989

13. Dihydroxy-acid dehydratase (2,3-dihydroxy-3-methylbutanoate), EC 4.2.1.9
   (R)-2,3-Dihydroxy-3-methylbutanoate -> 3-Methyl-2-oxobutanoate + H2O  (cytosol)
   Genes: BDPDOBOL_03992

14. 3-isopropylmalate dehydrogenase, EC 1.1.1.85
   3-Carboxy-2-hydroxy-4-methylpentanoate + NAD+ -> 3-Carboxy-4-methyl-2-oxopentanoate + H+ + NADH  (cytosol)
   Genes: BDPDOBOL_01630

15. 2-Oxo-4-methyl-3-carboxypentanoate decarboxylation, EC 1.1.1.85
   3-Carboxy-4-methyl-2-oxopentanoate + H+ -> 4-Methyl-2-oxopentanoate + CO2  (cytosol)
   Genes: BDPDOBOL_01630 (can also be spontaneous)

16. 3-isopropylmalate dehydratase, EC 4.2.1.33
   3-Carboxy-2-hydroxy-4-methylpentanoate <-> 2-Isopropylmaleate + H2O  (cytosol)
   Genes: BDPDOBOL_01631 or (BDPDOBOL_01631 and BDPDOBOL_01632)

17. Methylmalonate semialdehyde dehydrogenase, EC 1.2.1.27
   2-Methyl-3-oxopropanoate + CoA + NAD+ -> CO2 + NADH + Propanoyl-CoA  (cytosol)

18. L-threonine deaminase, EC 4.3.1.19
   L-Threonine -> 2-Oxobutanoate + Ammonium  (cytosol)
   Genes: BDPDOBOL_00479 or BDPDOBOL_01080 or BDPDOBOL_01416 or BDPDOBOL_03991

19. Isoleucine biosynthesi step i
   2-Oxobutanoate + Hydroxy ethyl Thiamin diphosphate -> (S)-2-Aceto-2-hydroxybutanoate + Thiamine diphosphate  (cytosol)
   Genes: BDPDOBOL_03995 or (BDPDOBOL_01625 and BDPDOBOL_01626) or (BDPDOBOL_02744 and BDPDOBOL_02745)

Subsystem: Valine, leucine, and isoleucine metabolism